Pyruvate metabolism in Liberibacter asiaticus (strain psy62)
Subsystem of Path2Models BMID000000141396, a genome-scale metabolic model of Liberibacter asiaticus (strain psy62). It holds 21 reactions and 22 genes.
The model assigns no subsystems; reactions are grouped by the KEGG pathway of their KEGG reaction, so a group may be only a fragment of its pathway. Arrows are two-way because the pipeline did not curate directions.

1. (R)-S-Lactoylglutathione hydrolase, EC 3.1.2.6
   H(+) + (R)-lactate + glutathione <=> (R)-S-lactoylglutathionate(1-) + H2O  (intracellular)
   Genes: CLIBASIA_02350

2. Acetyl-CoA:carbon-dioxide ligase (ADP-forming), EC 6.4.1.2
   H(+) + malonyl-CoA(5-) + ADP + phosphate <=> acetyl-CoA(4-) + ATP + bicarbonate  (intracellular)
   Genes: CLIBASIA_00760 or CLIBASIA_00765 or CLIBASIA_02375 or CLIBASIA_03555

3. acetyl-CoA:enzyme N6-(dihydrolipoyl)lysine S-acetyltransferase, EC 2.3.1.12
   dihydrolipoylprotein + acetyl-CoA(4-) <=> CoA + [Dihydrolipoyllysine-residue acetyltransferase] S-acetyldihydrolipoyllysine  (intracellular)
   Genes: CLIBASIA_02805 or CLIBASIA_02795 or CLIBASIA_02800 or CLIBASIA_02810 or CLIBASIA_04775

4. R03270, EC 1.2.4.1
   H(+) + [Dihydrolipoyllysine-residue acetyltransferase] S-acetyldihydrolipoyllysine + Thiamine diphosphate <=> 2-Hydroxyethyl-ThPP + Enzyme N6-(lipoyl)lysine  (intracellular)
   Genes: CLIBASIA_02795 or CLIBASIA_02800 or CLIBASIA_02805 or CLIBASIA_02810 or CLIBASIA_04775

5. pyruvate:thiamin diphosphate acetaldehydetransferase (decarboxylating), EC 1.2.4.1, 2.2.1.6, 4.1.1.1
   H(+) + H(+) + pyruvate + Thiamine diphosphate <=> CO(2) + 2-Hydroxyethyl-ThPP  (intracellular)
   Genes: CLIBASIA_02795 or CLIBASIA_02800 or CLIBASIA_02805 or CLIBASIA_02810 or CLIBASIA_04775

6. ATP:oxaloacetate carboxy-lyase (transphosphorylating;phosphoenolpyruvate-forming), EC 4.1.1.49
   CO(2) + ADP + phosphoenolpyruvate <=> ATP + oxaloacetate  (intracellular)
   Genes: CLIBASIA_03595

7. (S)-malate:NAD+ oxidoreductase, EC 1.1.1.299, 1.1.1.37, 1.1.1.38
   H(+) + NADH(2-) + oxaloacetate <=> NAD(+) + (S)-malate  (intracellular)
   Genes: CLIBASIA_04750

8. (S)-malate hydro-lyase (fumarate-forming), EC 4.2.1.2
   H2O + fumarate(2-) <=> (S)-malate  (intracellular)
   Genes: CLIBASIA_00375

9. (S)-Malate:NADP+ oxidoreductase(oxaloacetate-decarboxylating), EC 1.1.1.38, 1.1.1.39, 1.1.1.40, 4.1.1.3
   CO(2) + pyruvate + NADPH <=> NADP(+) + (S)-malate  (intracellular)
   Genes: CLIBASIA_00080

10. (S)-malate:NAD+ oxidoreductase (decarboxylating), EC 1.1.1.38, 1.1.1.39, 1.1.1.40, 4.1.1.3
   NAD(+) + (S)-malate <=> NADH(2-) + CO(2) + pyruvate  (intracellular)
   Genes: CLIBASIA_00080

11. pyruvate:ferredoxin 2-oxidoreductase (CoA-acetylating), EC 1.2.7.-, 1.2.7.1
   H(+) + CO(2) + reduced ferredoxin + acetyl-CoA(4-) <=> CoA + oxidized ferredoxin + pyruvate  (intracellular)
   Genes: CLIBASIA_02795 or CLIBASIA_02800 or CLIBASIA_02805 or CLIBASIA_02810 or CLIBASIA_04775

12. ATP:pyruvate 2-O-phosphotransferase, EC 2.7.1.40
   pyruvate + ATP <=> H(+) + ADP + phosphoenolpyruvate  (intracellular)
   Genes: CLIBASIA_01635 or CLIBASIA_01375

13. NTP:pyruvate O2-phosphotransferase, EC 2.7.1.40
   pyruvate + ribonucleoside triphosphate <=> ribonucleoside diphosphate + phosphoenolpyruvate  (intracellular)
   Genes: CLIBASIA_01635

14. phosphate:oxaloacetate carboxy-lyase (adding phosphate;phosphoenolpyruvate-forming), EC 4.1.1.31
   H(+) + oxaloacetate + phosphate <=> CO(2) + H2O + phosphoenolpyruvate  (intracellular)
   Genes: CLIBASIA_03595

15. GTP:oxaloacetate carboxy-lyase (adding GTP;phosphoenolpyruvate-forming), EC 4.1.1.32
   H(+) + oxaloacetate + GTP <=> CO(2) + GDP(2-) + phosphoenolpyruvate  (intracellular)
   Genes: CLIBASIA_03595

16. ITP:oxaloacetate carboxy-lyase (adding ITP; phosphoenolpyruvate-forming), EC 4.1.1.32, 4.1.1.49
   H(+) + CO(2) + phosphoenolpyruvate + IDP <=> ITP(3-) + oxaloacetate  (intracellular)
   Genes: CLIBASIA_03595

17. (S)-malate:NADP+ oxidoreductase, EC 1.1.1.299, 1.1.1.82
   H(+) + oxaloacetate + NADPH <=> NADP(+) + (S)-malate  (intracellular)
   Genes: CLIBASIA_04750

18. ATP:pyruvate,water phosphotransferase, EC 2.7.9.2
   H2O + pyruvate + ATP <=> 2 H(+) + AMP + phosphoenolpyruvate + phosphate  (intracellular)
   Genes: CLIBASIA_01635

19. Acetyl-CoA:formate C-acetyltransferase, EC 1.97.1.4, 2.3.1.54
   CoA + pyruvate <=> acetyl-CoA(4-) + formate  (intracellular)
   Genes: CLIBASIA_02795 or CLIBASIA_02800 or CLIBASIA_02805 or CLIBASIA_02810 or CLIBASIA_04775

20. enzyme N6-(dihydrolipoyl)lysine:NAD+ oxidoreductase, EC 1.8.1.4
   H(+) + NADH(2-) + Enzyme N6-(lipoyl)lysine <=> dihydrolipoylprotein + NAD(+)  (intracellular)
   Genes: CLIBASIA_02810 or CLIBASIA_04775 or CLIBASIA_04765 or CLIBASIA_04770 or CLIBASIA_02795 or CLIBASIA_02800 or CLIBASIA_02805

21. Succinate:ubiquinone oxidoreductase, EC 1.3.5.1
   succinate(2-) + Ubiquinone <=> Ubiquinol + fumarate(2-)  (intracellular)
   Genes: CLIBASIA_04715 or CLIBASIA_04720 or CLIBASIA_04725 or CLIBASIA_04730